One subsystem of AGORA2 Eisenbergiella nov ERR2221178, a genome-scale metabolic model of Eisenbergiella nov ERR2221178, version 2.01: 11 reactions and 12 genes.

- N6-(1,2-Dicarboxyethyl)-AMP <-> AMP + Fumarate in the cytosol. adenylsuccinate lyase (EC 4.3.2.2), encoded by ERR2221178.contigs.RAST.CDS.1693.
- (S)-2-[5-Amino-1-(5-phospho-D-ribosyl)imidazole-4-carboxamido]succinate <-> 5-Amino-1-(5-Phospho-D-ribosyl)imidazole-4-carboxamide + Fumarate in the cytosol. adenylosuccinate lyase (EC 4.3.2.2), encoded by ERR2221178.contigs.RAST.CDS.1693.
- 10-Formyltetrahydrofolate + 5-Amino-1-(5-Phospho-D-ribosyl)imidazole-4-carboxamide <-> 5-Formamido-1-(5-phospho-D-ribosyl)imidazole-4-carboxamide + 5,6,7,8-Tetrahydrofolate in the cytosol. Phosphoribosylaminoimidazolecarboxamide Formyltransferase (EC 2.1.2.3), encoded by ERR2221178.contigs.RAST.CDS.2347 and ERR2221178.contigs.RAST.CDS.2347.
- H2O + IMP <-> 5-Formamido-1-(5-phospho-D-ribosyl)imidazole-4-carboxamide in the cytosol. IMP Cyclohydrolase (EC 2.1.2.3, 3.5.4.10), encoded by ERR2221178.contigs.RAST.CDS.2347 and ERR2221178.contigs.RAST.CDS.2347.
- L-glutamine + H2O + 5-Phospho-alpha-D-ribose 1-diphosphate -> L-glutamate + Diphosphate + 5-Phospho-beta-D-ribosylamine in the cytosol. Glutamine Phosphoribosyldiphosphate Amidotransferase (EC 2.4.2.14), encoded by ERR2221178.contigs.RAST.CDS.4507 or ERR2221178.contigs.RAST.CDS.4664.
- ATP + Glycine + 5-Phospho-beta-D-ribosylamine -> ADP + N1-(5-Phospho-D-ribosyl)glycinamide + H+ + phosphate in the cytosol. phosphoribosylglycinamide synthetase (EC 6.3.4.13), encoded by ERR2221178.contigs.RAST.CDS.1494.
- 10-Formyltetrahydrofolate + N1-(5-Phospho-D-ribosyl)glycinamide -> N2-Formyl-N1-(5-phospho-D-ribosyl)glycinamide + H+ + 5,6,7,8-Tetrahydrofolate in the cytosol. phosphoribosylglycinamide formyltransferase, irreversible (EC 2.1.2.2), encoded by ERR2221178.contigs.RAST.CDS.1493.
- ATP + N2-Formyl-N1-(5-phospho-D-ribosyl)glycinamide + L-glutamine + H2O -> ADP + 2-(Formamido)-N1-(5-phospho-D-ribosyl)acetamidine + L-glutamate + H+ + phosphate in the cytosol. Phosphoribosylformylglycinamidine Synthase (EC 6.3.5.3), encoded by ERR2221178.contigs.RAST.CDS.1178 and unknown gene and ERR2221178.contigs.RAST.CDS.1178.
- ATP + 2-(Formamido)-N1-(5-phospho-D-ribosyl)acetamidine -> ADP + 5-amino-1-(5-phospho-D-ribosyl)imidazole + 2 H+ + phosphate in the cytosol. phosphoribosylaminoimidazole synthase (EC 6.3.3.1), encoded by ERR2221178.contigs.RAST.CDS.926 or ERR2221178.contigs.RAST.CDS.1492.
- 5-amino-1-(5-phospho-D-ribosyl)imidazole + ATP + Bicarbonate -> 5-amino-1-(5-phospho-D-ribosyl)imidazole-4-carboxylate + ADP + H+ + phosphate in the cytosol. Phosphoribosylaminoimidazole carboxylase (EC 4.1.1.21), encoded by ERR2221178.contigs.RAST.CDS.1491 and unknown gene.
- 5-amino-1-(5-phospho-D-ribosyl)imidazole-4-carboxylate + L-aspartate + ATP -> (S)-2-[5-Amino-1-(5-phospho-D-ribosyl)imidazole-4-carboxamido]succinate + ADP + H+ + phosphate in the cytosol. phosphoribosylaminoimidazolesuccinocarboxamide synthase (EC 6.3.2.6), encoded by ERR2221178.contigs.RAST.CDS.4512 or ERR2221178.contigs.RAST.CDS.3464.

Subsystem: Purine synthesis